Cardiolipin Biosynthesis CL(i-12:0/15:0/18:0/23:0) (SMP0232369)

Organism: Homo sapiens
Category: Metabolite Pathway / Metabolic

Description
Cardiolipin (CL) is an important component of the inner mitochondrial membrane where it constitutes about 20% of the total lipid composition. It is essential for the optimal function of numerous enzymes that are involved in mitochondrial energy metabolism (Wikipedia). Cardiolipin biosynthesis occurs mainly in the mitochondria, but there also exists an alternative synthesis route for CDP-diacylglycerol that takes place in the endoplasmic reticulum. This second route may supplement this pathway. All membrane-localized enzymes are coloured dark green in the image. First, dihydroxyacetone phosphate (or glycerone phosphate) from glycolysis is used by the cytosolic enzyme glycerol-3-phosphate dehydrogenase [NAD(+)] to synthesize sn-glycerol 3-phosphate. Second, the mitochondrial outer membrane enzyme glycerol-3-phosphate acyltransferase esterifies an acyl-group to the sn-1 position of sn-glycerol 3-phosphate to form 1-acyl-sn-glycerol 3-phosphate (lysophosphatidic acid or LPA). Third, the enzyme 1-acyl-sn-glycerol-3-phosphate acyltransferase converts LPA into phosphatidic acid (PA or 1,2-diacyl-sn-glycerol 3-phosphate) by esterifying an acyl-group to the sn-2 position of the glycerol backbone. PA is then transferred to the inner mitochondrial membrane to continue cardiolipin synthesis. Fourth, magnesium-dependent phosphatidate cytidylyltransferase catalyzes the conversion of PA into CDP-diacylglycerol. Fifth, CDP-diacylglycerol--glycerol-3-phosphate 3-phosphatidyltransferase synthesizes phosphatidylglycerophosphate (PGP). Sixth, phosphatidylglycerophosphatase and protein-tyrosine phosphatase dephosphorylates PGP to form phosphatidylglycerol (PG). Last, cardiolipin synthase catalyzes the synthesis of cardiolipin by transferring a phosphatidyl group from a second CDP-diacylglycerol to PG. It requires a divalent metal cation cofactor.

Reactions among these elements
1. Dihydroxyacetone phosphate + NADH => Glycerol 3-phosphate + NAD; catalyst: Glycerol-3-phosphate dehydrogenase [NAD(+)], cytoplasmic (GPD1)
2. Isododecanoyl-CoA + Glycerol 3-phosphate => Coenzyme A + LysoPA(i-12:0/0:0); catalyst: Glycerol-3-phosphate acyltransferase (GPAM)

Proteins
Glycerol-3-phosphate dehydrogenase [NAD(+)], cytoplasmic (GPD1, P21695); 1-Acyl-sn-glycerol-3-phosphate acyltransferase epsilon (AGPAT5, Q9NUQ2); Phosphatidate cytidylyltransferase 2 (CDS2, O95674); CDP-diacylglycerol--glycerol-3-phosphate 3-phosphatidyltransferase, mitochondrial (PGS1, Q32NB8); Phosphatidylglycerophosphatase and protein-tyrosine phosphatase 1 (PTPMT1, Q8WUK0); Cardiolipin synthase (CRLS1, Q9UJA2); Glycerol-3-phosphate acyltransferase

Genes in the diagram
GPAM

Metabolites
Coenzyme A; Cytidine monophosphate; Cytidine triphosphate; Dihydroxyacetone phosphate; Glycerol 3-phosphate; Hydrogen Ion; Isododecanoyl-CoA; LysoPA(i-12:0/0:0); NAD; NADH; Pentadecanoyl-CoA; PG(16:0/16:0); Phosphate; Pyrophosphate; Water

References
PMID 16678169, PMID 21173190, PMID 22409430, PMID 18238778, PMID 24549054, PMID 7772607, PMID 14702039, PMID 17974005